One subsystem of filtered-Reactions.tbl (DriesClose/Validation-PaRMMoSaHN), a genome-scale metabolic model of an organism or community that the file does not name: 3 reactions and 1 gene.

reaction | equation | compartment | EC | gene rule | PMID
3-oxoadipate:NAD+ oxidoreductase | H+ + NADH + Maleylacetate → NAD + 3-Oxoadipate | cytosol | 1.3.1.32 | BCPNCO_18690 | -
3-oxoadipate:NADP+ oxidoreductase | H+ + NADPH + Maleylacetate → NADP + 3-Oxoadipate | cytosol | 1.3.1.32 | BCPNCO_18690 | -
maleylacetate reductase | H+ + NADH + 5-Methylmaleylacetate → NAD + 2-Methyl-3-oxoadipate | cytosol | 1.3.1.32 | BCPNCO_18690 | -

Subsystem: 4,5-dichlorocatechol degradation